One subsystem of Phycisphaera-mikurensis (paromita98/RECONSTRUCTION-OF-GENOME-SCALE-METABOLIC-MODEL), a genome-scale metabolic model of Phycisphaera mikurensis: 7 reactions and 1 gene.

1. NAD+ phosphohydrolase, EC 3.6.1.23, 3.6.1.9, 3.6.1.19
   H2O + NAD → 2 H+ + AMP + Nicotinamide ribonucleotide  (cytosol)
   KEGG R00103; MetaNetX MNXR101861

2. ATP:nicotinamide-nucleotide adenylyltransferase, EC 2.7.7.18
   ATP + Nicotinamide ribonucleotide ⇌ NAD + PPi  (cytosol)
   KEGG R00137; MetaNetX MNXR95841

3. Nicotinamide-D-ribonucleotide amidohydrolase, EC 3.5.1.42
   H2O + Nicotinamide ribonucleotide → NH3 + Nicotinate ribonucleotide  (cytosol)
   Genes: NC_017080_1_2278065_2279330
   KEGG R02322; MetaNetX MNXR101969

4. ATP:nicotinamide-nucleotide adenylyltransferase, EC 2.7.7.18
   ATP + Nicotinate ribonucleotide ⇌ PPi + Deamido-NAD  (cytosol)
   KEGG R03005; MetaNetX MNXR101978

5. deamido-NAD+:ammonia ligase (AMP-forming), EC 6.3.5.1
   NH3 + ATP + Deamido-NAD → 2 H+ + NAD + AMP + PPi  (cytosol)
   KEGG R00189; MetaNetX MNXR101897

6. Deamido-NAD+:L-glutamine amido-ligase (AMP-forming), EC 6.3.5.1
   H2O + ATP + L-Glutamine + Deamido-NAD → 2 H+ + NAD + L-Glutamate + AMP + PPi  (cytosol)
   KEGG R00257; MetaNetX MNXR97678

7. Deamino-NAD+ nucleotidohydrolase, EC 3.6.1.23, 3.6.1.9, 3.6.1.19
   H2O + Deamido-NAD → 2 H+ + AMP + Nicotinate ribonucleotide  (cytosol)
   KEGG R03004; MetaNetX MNXR97624

Subsystem: NAD salvage pathway II (PNC IV cycle)